DP (cumbof/muODE): PWY-8148
Organism: an organism or community that the file does not name
6 reactions and 1 gene.

reaction | equation | compartment | EC | gene rule | PMID
rxn00077_c0: ATP:NAD+ 2'-phosphotransferase | ATP + NAD -> H+ + ADP + NADP | cytosol | 2.7.1.23 | DS996355_1_446 | -
rxn10056_c0: NAD kinase (GTP) | NAD + GTP -> H+ + NADP + GDP | cytosol | 2.7.1.23 | DS996355_1_446 | -
rxn10057_c0: NAD kinase (dATP) | NAD + dATP -> H+ + NADP + dADP | cytosol | 2.7.1.23 | DS996355_1_446 | -
rxn10058_c0: NAD kinase (dGTP) | NAD + dGTP -> H+ + NADP + dGDP | cytosol | 2.7.1.23 | DS996355_1_446 | -
rxn10059_c0: NAD kinase (dCTP) | NAD + dCTP -> H+ + NADP + dCDP | cytosol | 2.7.1.23 | DS996355_1_446 | -
rxn10060_c0: NAD kinase (dTTP) | NAD + TTP -> H+ + NADP + dTDP | cytosol | 2.7.1.23 | DS996355_1_446 | -